Purine metabolism in an organism or community that the file does not name
Subsystem of bin34_IDBA_re-assembly_contigs.fa_assembly.RAST.mdl (vicru93/Community-scale-metabolic-modelling-in-AD), a genome-scale metabolic model of an organism or community that the file does not name. It holds 64 reactions and 68 genes.
The model file names no subsystems; reactions are grouped by the subsystem or pathway that their identifiers have in BiGG, VMH, KEGG or MetaCyc, so a group may be only a fragment of its pathway.

- H2O + XTP → PPi + 2 H+ + XMP in the cytosol. XTP pyrophosphohydrolase (EC 3.6.1.-, 3.6.1.19, 3.6.1.66), encoded by bin34_IDBA_re-assembly_contigs.fa_assembly.RAST.CDS.265.
- H2O + ATP + L-Glutamine + XMP → PPi + AMP + L-Glutamate + 3 H+ + GMP in the cytosol. Xanthosine-5'-phosphate:L-glutamine amido-ligase (AMP-forming) (EC 6.3.5.2), encoded by (bin34_IDBA_re-assembly_contigs.fa_assembly.RAST.CDS.987 and bin34_IDBA_re-assembly_contigs.fa_assembly.RAST.CDS.1218) or (bin34_IDBA_re-assembly_contigs.fa_assembly.RAST.CDS.987 and bin34_IDBA_re-assembly_contigs.fa_assembly.RAST.CDS.1218).
- H2O + GMP → Phosphate + Guanosine in the cytosol. Guanosine 5'-monophosphate phosphohydrolase (EC 3.1.3.5), encoded by (bin34_IDBA_re-assembly_contigs.fa_assembly.RAST.CDS.710 and bin34_IDBA_re-assembly_contigs.fa_assembly.RAST.CDS.69 and bin34_IDBA_re-assembly_contigs.fa_assembly.RAST.CDS.69_mRNA and bin34_IDBA_re-assembly_contigs.fa_assembly.RAST.CDS.710_mRNA) or (bin34_IDBA_re-assembly_contigs.fa_assembly.RAST.CDS.533 and bin34_IDBA_re-assembly_contigs.fa_assembly.RAST.CDS.533_mRNA).
- Phosphate + Guanosine ⇌ Guanine + Ribose 1-phosphate in the cytosol. guanosine:phosphate alpha-D-ribosyltransferase (EC 2.4.2.1, 2.4.2.15), encoded by bin34_IDBA_re-assembly_contigs.fa_assembly.RAST.CDS.1542_mRNA and bin34_IDBA_re-assembly_contigs.fa_assembly.RAST.CDS.1542.
- Phosphate + Deoxyguanosine ⇌ Guanine + deoxyribose-1-phosphate in the cytosol. Deoxyguanosine:orthophosphate ribosyltransferase (EC 2.4.2.1, 2.4.2.4), encoded by bin34_IDBA_re-assembly_contigs.fa_assembly.RAST.CDS.1542_mRNA and bin34_IDBA_re-assembly_contigs.fa_assembly.RAST.CDS.1542.
- H2O + Guanosine ⇌ D-Ribose + Guanine in the cytosol. Guanosine ribohydrolase (EC 3.2.2.8, 3.2.2.1), encoded by bin34_IDBA_re-assembly_contigs.fa_assembly.RAST.CDS.385 and bin34_IDBA_re-assembly_contigs.fa_assembly.RAST.CDS.385_mRNA.
- H2O + Xanthosine ⇌ D-Ribose + XAN in the cytosol. Xanthosine ribohydrolase (EC 3.2.2.8, 3.2.2.1), encoded by bin34_IDBA_re-assembly_contigs.fa_assembly.RAST.CDS.385 and bin34_IDBA_re-assembly_contigs.fa_assembly.RAST.CDS.385_mRNA.
- H2O + Inosine ⇌ D-Ribose + HYXN in the cytosol. Inosine ribohydrolase (EC 3.2.2.2, 3.2.2.8, 3.2.2.1), encoded by bin34_IDBA_re-assembly_contigs.fa_assembly.RAST.CDS.385 and bin34_IDBA_re-assembly_contigs.fa_assembly.RAST.CDS.385_mRNA.
- Phosphate + Inosine ⇌ HYXN + Ribose 1-phosphate in the cytosol. inosine:phosphate alpha-D-ribosyltransferase (EC 2.4.2.1, 2.4.2.15), encoded by bin34_IDBA_re-assembly_contigs.fa_assembly.RAST.CDS.1542_mRNA and bin34_IDBA_re-assembly_contigs.fa_assembly.RAST.CDS.1542.
- Phosphate + Deoxyinosine ⇌ HYXN + deoxyribose-1-phosphate in the cytosol. Deoxyinosine:orthophosphate ribosyltransferase (EC 2.4.2.1, 2.4.2.4), encoded by bin34_IDBA_re-assembly_contigs.fa_assembly.RAST.CDS.1542_mRNA and bin34_IDBA_re-assembly_contigs.fa_assembly.RAST.CDS.1542.
- Phosphate + Deoxyadenosine ⇌ Adenine + deoxyribose-1-phosphate in the cytosol. Deoxyadenosine:orthophosphate ribosyltransferase (EC 2.4.2.1), encoded by bin34_IDBA_re-assembly_contigs.fa_assembly.RAST.CDS.1542_mRNA and bin34_IDBA_re-assembly_contigs.fa_assembly.RAST.CDS.1542.
- PRPP + Adenine → PPi + AMP + H+ in the cytosol. AMP:diphosphate phospho-D-ribosyltransferase (EC 2.4.2.7, 2.4.2.8), encoded by bin34_IDBA_re-assembly_contigs.fa_assembly.RAST.CDS.1042 and bin34_IDBA_re-assembly_contigs.fa_assembly.RAST.CDS.1042_mRNA.
- Phosphate + Adenosine ⇌ Adenine + Ribose 1-phosphate in the cytosol. Adenosine:phosphate alpha-D-ribosyltransferase (EC 2.4.2.1), encoded by bin34_IDBA_re-assembly_contigs.fa_assembly.RAST.CDS.1542_mRNA and bin34_IDBA_re-assembly_contigs.fa_assembly.RAST.CDS.1542.
- Phosphate + Xanthosine ⇌ XAN + Ribose 1-phosphate in the cytosol. Xanthosine:orthophosphate ribosyltransferase (EC 2.4.2.1, 2.4.2.-), encoded by bin34_IDBA_re-assembly_contigs.fa_assembly.RAST.CDS.1542_mRNA and bin34_IDBA_re-assembly_contigs.fa_assembly.RAST.CDS.1542.
- ATP + H+ + GMP ⇌ ADP + GDP in the cytosol. ATP:GMP phosphotransferase (EC 2.7.4.8), encoded by bin34_IDBA_re-assembly_contigs.fa_assembly.RAST.CDS.2004_mRNA and bin34_IDBA_re-assembly_contigs.fa_assembly.RAST.CDS.2004.
- H2O + XMP → Phosphate + Xanthosine in the cytosol. Xanthosine 5'-phosphate phosphohydrolase (EC 3.1.3.5), encoded by (bin34_IDBA_re-assembly_contigs.fa_assembly.RAST.CDS.710 and bin34_IDBA_re-assembly_contigs.fa_assembly.RAST.CDS.69 and bin34_IDBA_re-assembly_contigs.fa_assembly.RAST.CDS.69_mRNA and bin34_IDBA_re-assembly_contigs.fa_assembly.RAST.CDS.710_mRNA) or (bin34_IDBA_re-assembly_contigs.fa_assembly.RAST.CDS.533 and bin34_IDBA_re-assembly_contigs.fa_assembly.RAST.CDS.533_mRNA).
- H2O + NAD + IMP ⇌ NADH + H+ + XMP in the cytosol. IMP:NAD+ oxidoreductase (EC 1.1.1.205), encoded by bin34_IDBA_re-assembly_contigs.fa_assembly.RAST.CDS.1221 or (bin34_IDBA_re-assembly_contigs.fa_assembly.RAST.CDS.1220 and bin34_IDBA_re-assembly_contigs.fa_assembly.RAST.CDS.1220_mRNA).
- H2O + Guanosine 3',5'-bis(diphosphate) → PPi + GDP in the cytosol. guanosine-3',5'-bis(diphosphate) 3'-diphosphohydrolase (EC 3.1.7.2), encoded by bin34_IDBA_re-assembly_contigs.fa_assembly.RAST.CDS.1043.
- ATP + GDP ⇌ ADP + GTP in the cytosol. ATP:GDP phosphotransferase (EC 2.7.4.6), encoded by bin34_IDBA_re-assembly_contigs.fa_assembly.RAST.CDS.1051 and bin34_IDBA_re-assembly_contigs.fa_assembly.RAST.CDS.1051_mRNA.
- H2O + AMP → Phosphate + Adenosine in the cytosol. Adenosine 5'-monophosphate phosphohydrolase (EC 3.1.3.5), encoded by bin34_IDBA_re-assembly_contigs.fa_assembly.RAST.CDS.710 and bin34_IDBA_re-assembly_contigs.fa_assembly.RAST.CDS.69 and bin34_IDBA_re-assembly_contigs.fa_assembly.RAST.CDS.69_mRNA and bin34_IDBA_re-assembly_contigs.fa_assembly.RAST.CDS.710_mRNA.
- H2O + H+ + Adenosine → NH3 + Inosine in the cytosol. Adenosine aminohydrolase (EC 3.5.4.4), encoded by bin34_IDBA_re-assembly_contigs.fa_assembly.RAST.CDS.467_mRNA and bin34_IDBA_re-assembly_contigs.fa_assembly.RAST.CDS.467.
- H2O + AppppA ⇌ ATP + AMP + H+ in the cytosol. P1,P4-bis(5'-adenosyl)-tetraphosphate adenylohydrolase (EC 3.6.1.17, 3.6.1.61), encoded by bin34_IDBA_re-assembly_contigs.fa_assembly.RAST.CDS.1499.
- ATP + IDP ⇌ ADP + ITP in the cytosol. ATP:IDP phosphotransferase (EC 2.7.4.6), encoded by bin34_IDBA_re-assembly_contigs.fa_assembly.RAST.CDS.1051 and bin34_IDBA_re-assembly_contigs.fa_assembly.RAST.CDS.1051_mRNA.
- H2O + ITP → PPi + 2 H+ + IMP in the cytosol. Inosine 5'-triphosphate pyrophosphohydrolase (EC 3.6.1.-, 3.6.1.8, 3.6.1.19), encoded by bin34_IDBA_re-assembly_contigs.fa_assembly.RAST.CDS.265.
- GTP + L-Aspartate + IMP → Phosphate + GDP + 2 H+ + Adenylosuccinate in the cytosol. IMP:L-aspartate ligase (GDP-forming) (EC 6.3.4.4), encoded by bin34_IDBA_re-assembly_contigs.fa_assembly.RAST.CDS.1406 and bin34_IDBA_re-assembly_contigs.fa_assembly.RAST.CDS.1406_mRNA.
- Adenylosuccinate ⇌ AMP + Fumarate in the cytosol. N6-(1,2-dicarboxyethyl)AMP AMP-lyase (fumarate-forming) (EC 4.3.2.2), encoded by bin34_IDBA_re-assembly_contigs.fa_assembly.RAST.CDS.647 or bin34_IDBA_re-assembly_contigs.fa_assembly.RAST.CDS.647.
- SAICAR ⇌ H+ + Fumarate + AICAR in the cytosol. 1-(5'-Phosphoribosyl)-5-amino-4-(N-succinocarboxamide)-imidazole AMP-lyase (EC 4.3.2.2), encoded by bin34_IDBA_re-assembly_contigs.fa_assembly.RAST.CDS.647.
- PPi + H+ + AICAR ⇌ PRPP + 5-Amino-4-imidazolecarboxyamide in the cytosol. 1-(5'-Phosphoribosyl)-5-amino-4-imidazolecarboxamide:pyrophosphate phosphoribosyltransferase (EC 2.4.2.7), encoded by bin34_IDBA_re-assembly_contigs.fa_assembly.RAST.CDS.1042 and bin34_IDBA_re-assembly_contigs.fa_assembly.RAST.CDS.1042_mRNA.
- H2O + L-Glutamine + PRPP → PPi + L-Glutamate + H+ + 5-Phosphoribosylamine in the cytosol. 5-phosphoribosylamine:diphosphate phospho-alpha-D-ribosyltransferase (glutamate-amidating) (EC 2.4.2.14), encoded by bin34_IDBA_re-assembly_contigs.fa_assembly.RAST.CDS.842_mRNA and bin34_IDBA_re-assembly_contigs.fa_assembly.RAST.CDS.842.
- ATP + Glycine + 5-Phosphoribosylamine → ADP + Phosphate + H+ + GAR in the cytosol. 5-Phospho-D-ribosylamine:glycine ligase (ADP-forming) (EC 6.3.4.13), encoded by bin34_IDBA_re-assembly_contigs.fa_assembly.RAST.CDS.1838_mRNA and bin34_IDBA_re-assembly_contigs.fa_assembly.RAST.CDS.1838 and bin34_IDBA_re-assembly_contigs.fa_assembly.RAST.CDS.649_mRNA and bin34_IDBA_re-assembly_contigs.fa_assembly.RAST.CDS.649.
- 10-Formyltetrahydrofolate + GAR ⇌ H+ + Tetrahydrofolate + N-Formyl-GAR in the cytosol. 10-Formyltetrahydrofolate:5'-phosphoribosylglycinamide formyltransferase (EC 2.1.2.2), encoded by bin34_IDBA_re-assembly_contigs.fa_assembly.RAST.CDS.680 and bin34_IDBA_re-assembly_contigs.fa_assembly.RAST.CDS.680_mRNA.
- 10-Formyltetrahydrofolate + AICAR ⇌ Tetrahydrofolate + FAICAR in the cytosol. 10-Formyltetrahydrofolate:5'-phosphoribosyl-5-amino-4-imidazolecarboxamide formyltransferase (EC 2.1.2.3), encoded by bin34_IDBA_re-assembly_contigs.fa_assembly.RAST.CDS.679.
- H2O + IMP ⇌ FAICAR in the cytosol. IMP 1,2-hydrolase (decyclizing) (EC 2.1.2.3, 3.5.4.10), encoded by bin34_IDBA_re-assembly_contigs.fa_assembly.RAST.CDS.679.
- H2O + ATP + L-Glutamine + N-Formyl-GAR → ADP + Phosphate + L-Glutamate + H+ + 5'-Phosphoribosylformylglycinamidine in the cytosol. 5'-Phosphoribosylformylglycinamide:L-glutamine amido-ligase (ADP-forming) (EC 6.3.5.3), encoded by bin34_IDBA_re-assembly_contigs.fa_assembly.RAST.CDS.643_mRNA and bin34_IDBA_re-assembly_contigs.fa_assembly.RAST.CDS.643.
- ATP + 5'-Phosphoribosylformylglycinamidine → ADP + Phosphate + H+ + AIR in the cytosol. 2-(Formamido)-N1-(5-phosphoribosyl)acetamidine cyclo-ligase (ADP-forming) (EC 6.3.3.1), encoded by bin34_IDBA_re-assembly_contigs.fa_assembly.RAST.CDS.843_mRNA and bin34_IDBA_re-assembly_contigs.fa_assembly.RAST.CDS.843.
- ATP + H2CO3 + AIR → ADP + Phosphate + H+ + 5-phosphoribosyl-5-carboxyaminoimidazole in the cytosol. 5-amino-1-(5-phospho-D-ribosyl)imidazole:carbon-dioxide ligase (ADP-forming) (EC 6.3.4.18), encoded by bin34_IDBA_re-assembly_contigs.fa_assembly.RAST.CDS.756_mRNA and bin34_IDBA_re-assembly_contigs.fa_assembly.RAST.CDS.756.
- 5-phosphoribosyl-5-carboxyaminoimidazole ⇌ 5'-Phosphoribosyl-4-carboxy-5-aminoimidazole in the cytosol. 5-carboxyamino-1-(5-phospho-D-ribosyl)imidazole carboxymutase (EC 5.4.99.18), encoded by bin34_IDBA_re-assembly_contigs.fa_assembly.RAST.CDS.757_mRNA and bin34_IDBA_re-assembly_contigs.fa_assembly.RAST.CDS.757.
- ATP + L-Aspartate + 5'-Phosphoribosyl-4-carboxy-5-aminoimidazole → ADP + Phosphate + H+ + SAICAR in the cytosol. 1-(5-Phosphoribosyl)-5-amino-4-carboxyimidazole:L-aspartate ligase (ADP-forming) (EC 6.3.2.6), encoded by bin34_IDBA_re-assembly_contigs.fa_assembly.RAST.CDS.646_mRNA and bin34_IDBA_re-assembly_contigs.fa_assembly.RAST.CDS.646.
- H2O + IMP → Phosphate + Inosine in the cytosol. Inosine 5'-monophosphate phosphohydrolase (EC 3.1.3.5, 3.1.3.99), encoded by (bin34_IDBA_re-assembly_contigs.fa_assembly.RAST.CDS.710 and bin34_IDBA_re-assembly_contigs.fa_assembly.RAST.CDS.69 and bin34_IDBA_re-assembly_contigs.fa_assembly.RAST.CDS.69_mRNA and bin34_IDBA_re-assembly_contigs.fa_assembly.RAST.CDS.710_mRNA) or (bin34_IDBA_re-assembly_contigs.fa_assembly.RAST.CDS.533 and bin34_IDBA_re-assembly_contigs.fa_assembly.RAST.CDS.533_mRNA).
- H2O + ADPribose → AMP + 2 H+ + ribose-5-phosphate in the cytosol. ADPribose ribophosphohydrolase (EC 3.6.1.13, 3.6.1.-, 3.6.1.21, 3.6.1.53), encoded by bin34_IDBA_re-assembly_contigs.fa_assembly.RAST.CDS.1617 and bin34_IDBA_re-assembly_contigs.fa_assembly.RAST.CDS.1617_mRNA.
- ADP + trdrd → H2O + dADP + trdox in the cytosol. 2'-Deoxyadenosine 5'-diphosphate:oxidized-thioredoxin 2'-oxidoreductase (EC 1.17.4.1), encoded by bin34_IDBA_re-assembly_contigs.fa_assembly.RAST.CDS.1416 and bin34_IDBA_re-assembly_contigs.fa_assembly.RAST.CDS.1416_mRNA.
- Pyruvate + dATP ⇌ Phosphoenolpyruvate + H+ + dADP in the cytosol. dATP:pyruvate 2-O-phosphotransferase (EC 2.7.1.40), encoded by bin34_IDBA_re-assembly_contigs.fa_assembly.RAST.CDS.233 and bin34_IDBA_re-assembly_contigs.fa_assembly.RAST.CDS.233_mRNA.
- Pyruvate + dGTP ⇌ Phosphoenolpyruvate + H+ + dGDP in the cytosol. dGTP:pyruvate 2-O-phosphotransferase (EC 2.7.1.40), encoded by bin34_IDBA_re-assembly_contigs.fa_assembly.RAST.CDS.233 and bin34_IDBA_re-assembly_contigs.fa_assembly.RAST.CDS.233_mRNA.
- ATP + H+ + dGMP ⇌ ADP + dGDP in the cytosol. ATP:(d)GMP phosphotransferase (EC 2.7.4.8, 2.7.4.12), encoded by bin34_IDBA_re-assembly_contigs.fa_assembly.RAST.CDS.2004_mRNA and bin34_IDBA_re-assembly_contigs.fa_assembly.RAST.CDS.2004.
- ATP + dGDP ⇌ ADP + dGTP in the cytosol. ATP:dGDP phosphotransferase (EC 2.7.4.6), encoded by bin34_IDBA_re-assembly_contigs.fa_assembly.RAST.CDS.1051 and bin34_IDBA_re-assembly_contigs.fa_assembly.RAST.CDS.1051_mRNA.
- H2O + dGTP → PPi + 2 H+ + dGMP in the cytosol. 2'-Deoxyguanosine 5'-triphosphate diphosphohydrolase (EC 3.6.1.-, 3.6.1.19), encoded by bin34_IDBA_re-assembly_contigs.fa_assembly.RAST.CDS.1106 and bin34_IDBA_re-assembly_contigs.fa_assembly.RAST.CDS.159_mRNA and bin34_IDBA_re-assembly_contigs.fa_assembly.RAST.CDS.159 and bin34_IDBA_re-assembly_contigs.fa_assembly.RAST.CDS.1106_mRNA.
- H2O + dGMP → Phosphate + Deoxyguanosine in the cytosol. 2'-Deoxyguanosine 5'-monophosphate phosphohydrolase (EC 3.1.3.5), encoded by (bin34_IDBA_re-assembly_contigs.fa_assembly.RAST.CDS.710 and bin34_IDBA_re-assembly_contigs.fa_assembly.RAST.CDS.69 and bin34_IDBA_re-assembly_contigs.fa_assembly.RAST.CDS.69_mRNA and bin34_IDBA_re-assembly_contigs.fa_assembly.RAST.CDS.710_mRNA) or (bin34_IDBA_re-assembly_contigs.fa_assembly.RAST.CDS.533 and bin34_IDBA_re-assembly_contigs.fa_assembly.RAST.CDS.533_mRNA).
- Triphosphate + Deoxyguanosine → H2O + dGTP in the cytosol. dGTP triphosphohydrolase (EC 3.1.5.1), no gene assigned.
- ATP + dADP ⇌ ADP + dATP in the cytosol. ATP:dADP phosphotransferase (EC 2.7.4.6), encoded by bin34_IDBA_re-assembly_contigs.fa_assembly.RAST.CDS.1051 and bin34_IDBA_re-assembly_contigs.fa_assembly.RAST.CDS.1051_mRNA.
- ATP + Sulfate ⇌ PPi + APS in the cytosol. ATP:sulfate adenylyltransferase (EC 2.7.7.4), encoded by bin34_IDBA_re-assembly_contigs.fa_assembly.RAST.CDS.370 and bin34_IDBA_re-assembly_contigs.fa_assembly.RAST.CDS.370_mRNA and bin34_IDBA_re-assembly_contigs.fa_assembly.RAST.CDS.369 and bin34_IDBA_re-assembly_contigs.fa_assembly.RAST.CDS.369_mRNA.
- ATP + APS → ADP + 3-phosphoadenylylsulfate + H+ in the cytosol. ATP:adenylylsulfate 3'-phosphotransferase (EC 2.7.1.25), encoded by bin34_IDBA_re-assembly_contigs.fa_assembly.RAST.CDS.369 and bin34_IDBA_re-assembly_contigs.fa_assembly.RAST.CDS.369_mRNA.
- Pyruvate + GTP → GDP + Phosphoenolpyruvate + H+ in the cytosol. GTP:pyruvate 2-O-phosphotransferase (EC 2.7.1.40), encoded by bin34_IDBA_re-assembly_contigs.fa_assembly.RAST.CDS.233 and bin34_IDBA_re-assembly_contigs.fa_assembly.RAST.CDS.233_mRNA.
- ATP + GTP → AMP + 2 H+ + Guanosine 5'-triphosphate,3'-diphosphate in the cytosol. ATP:GTP 3'-diphosphotransferase (EC 2.7.6.5), encoded by bin34_IDBA_re-assembly_contigs.fa_assembly.RAST.CDS.1043.
- ATP → PPi + H+ + cAMP in the cytosol. ATP diphosphate-lyase (cyclizing; 3',5'-cyclic-AMP-forming) (EC 4.6.1.1), encoded by bin34_IDBA_re-assembly_contigs.fa_assembly.RAST.CDS.200 and bin34_IDBA_re-assembly_contigs.fa_assembly.RAST.CDS.200_mRNA.
- H2O + GTP → Phosphate + GDP + H+ in the cytosol. GTP phosphohydrolase (vesicle-releasing) (EC 3.6.5.3, 3.6.5.2, 3.6.1.5, 3.6.1.15, 3.6.5.1, 3.6.5.4, 3.6.5.6, 3.6.5.5), encoded by bin34_IDBA_re-assembly_contigs.fa_assembly.RAST.CDS.798_mRNA and bin34_IDBA_re-assembly_contigs.fa_assembly.RAST.CDS.798.
- H2O + dAMP → Phosphate + Deoxyadenosine in the cytosol. 2'-Deoxyadenosine 5'-monophosphate phosphohydrolase (EC 3.1.3.5), encoded by (bin34_IDBA_re-assembly_contigs.fa_assembly.RAST.CDS.710 and bin34_IDBA_re-assembly_contigs.fa_assembly.RAST.CDS.69 and bin34_IDBA_re-assembly_contigs.fa_assembly.RAST.CDS.69_mRNA and bin34_IDBA_re-assembly_contigs.fa_assembly.RAST.CDS.710_mRNA) or (bin34_IDBA_re-assembly_contigs.fa_assembly.RAST.CDS.533 and bin34_IDBA_re-assembly_contigs.fa_assembly.RAST.CDS.533_mRNA).
- H2O + H+ + Deoxyadenosine → NH3 + Deoxyinosine in the cytosol. Deoxyadenosine aminohydrolase (EC 3.5.4.4), encoded by bin34_IDBA_re-assembly_contigs.fa_assembly.RAST.CDS.467_mRNA and bin34_IDBA_re-assembly_contigs.fa_assembly.RAST.CDS.467.
- H2O + GTP → PPi + 2 H+ + GMP in the cytosol. GTP diphosphohydrolase (diphosphate-forming) (EC 3.6.1.8, 3.6.1.19), encoded by bin34_IDBA_re-assembly_contigs.fa_assembly.RAST.CDS.1106 and bin34_IDBA_re-assembly_contigs.fa_assembly.RAST.CDS.159_mRNA and bin34_IDBA_re-assembly_contigs.fa_assembly.RAST.CDS.159 and bin34_IDBA_re-assembly_contigs.fa_assembly.RAST.CDS.1106_mRNA.
- GDP + trdrd → H2O + dGDP + trdox in the cytosol. 2'-Deoxyguanosine 5'-diphosphate:oxidized-thioredoxin 2'-oxidoreductase (EC 1.17.4.1), encoded by (bin34_IDBA_re-assembly_contigs.fa_assembly.RAST.CDS.1019 and bin34_IDBA_re-assembly_contigs.fa_assembly.RAST.CDS.1123) or (bin34_IDBA_re-assembly_contigs.fa_assembly.RAST.CDS.1416 and bin34_IDBA_re-assembly_contigs.fa_assembly.RAST.CDS.1416_mRNA).
- H2O + ATP → PPi + AMP + 2 H+ in the cytosol. ATP diphosphohydrolase (diphosphate-forming) (EC 3.6.1.8), encoded by bin34_IDBA_re-assembly_contigs.fa_assembly.RAST.CDS.1106 and bin34_IDBA_re-assembly_contigs.fa_assembly.RAST.CDS.159_mRNA and bin34_IDBA_re-assembly_contigs.fa_assembly.RAST.CDS.159 and bin34_IDBA_re-assembly_contigs.fa_assembly.RAST.CDS.1106_mRNA.
- ATP + dIDP ⇌ ADP + dITP in the cytosol. ATP:dIDP phosphotransferase (EC 2.7.4.6), encoded by bin34_IDBA_re-assembly_contigs.fa_assembly.RAST.CDS.1051 and bin34_IDBA_re-assembly_contigs.fa_assembly.RAST.CDS.1051_mRNA.
- H2O + dITP → PPi + 2 H+ + dIMP in the cytosol. 2'-Deoxyinosine-5'-triphosphate pyrophosphohydrolase (EC 3.6.1.-, 3.6.1.19), encoded by bin34_IDBA_re-assembly_contigs.fa_assembly.RAST.CDS.265.
- 5-Hydroxy-2-oxo-4-ureido-2,5-dihydro-1H-imidazole-5-carboxylate → CO2 + (R)-Allantoin in the cytosol. rxn04457, no gene assigned.
- ATP + H2O → ADP + Phosphate + H+ in the cytosol. ATP hydrolysis (EC 3.6.4.11, 3.6.1.5, 3.6.3.3, 3.6.3.22, 3.6.3.11, 3.6.1.8, 3.6.3.20, 3.6.4.7, 3.6.3.12, 3.6.4.10, 3.6.4.8, 3.6.3.9, 3.6.3.21, 3.6.3.41, 3.6.3.4, 3.6.3.47, 3.6.3.15, 3.6.3.38, 3.6.4.13, 3.6.3.50, 3.6.3.53, 3.6.3.30, 3.6.3.14, 3.6.3.10, 3.6.3.46, 3.6.3.54, 3.6.4.6, 3.6.3.28, 3.6.3.40, 3.6.3.34, 3.6.3.48, 3.6.3.52, 3.6.3.1, 3.6.4.5, 3.6.4.3, 3.6.3.37, 3.6.3.25, 3.6.3.36, 3.6.3.35, 3.6.3.33, 3.6.3.19, 3.6.3.49, 3.6.3.31, 3.6.4.4, 3.6.3.44, 3.6.3.23, 3.6.4.9, 3.6.3.17, 3.6.3.43, 3.6.3.2, 3.6.3.16, 3.6.3.27, 3.6.1.3, 3.6.3.29, 3.6.3.32, 3.6.3.39, 3.6.3.42, 3.6.3.55, 3.6.3.24, 3.6.4.2, 3.6.4.1, 3.6.3.18, 3.6.3.6, 3.6.3.8, 3.6.3.51, 3.6.1.15, 3.6.3.5, 3.6.3.26, 3.6.4.12, 3.6.3.7), no gene assigned.

Genes: bin34_IDBA_re-assembly_contigs.fa_assembly.RAST.CDS.1542_mRNA, bin34_IDBA_re-assembly_contigs.fa_assembly.RAST.CDS.1542, bin34_IDBA_re-assembly_contigs.fa_assembly.RAST.CDS.647, bin34_IDBA_re-assembly_contigs.fa_assembly.RAST.CDS.1042, bin34_IDBA_re-assembly_contigs.fa_assembly.RAST.CDS.1042_mRNA, bin34_IDBA_re-assembly_contigs.fa_assembly.RAST.CDS.265, bin34_IDBA_re-assembly_contigs.fa_assembly.RAST.CDS.369, bin34_IDBA_re-assembly_contigs.fa_assembly.RAST.CDS.369_mRNA, bin34_IDBA_re-assembly_contigs.fa_assembly.RAST.CDS.1043, bin34_IDBA_re-assembly_contigs.fa_assembly.RAST.CDS.710, bin34_IDBA_re-assembly_contigs.fa_assembly.RAST.CDS.69, bin34_IDBA_re-assembly_contigs.fa_assembly.RAST.CDS.69_mRNA, bin34_IDBA_re-assembly_contigs.fa_assembly.RAST.CDS.710_mRNA, bin34_IDBA_re-assembly_contigs.fa_assembly.RAST.CDS.533, bin34_IDBA_re-assembly_contigs.fa_assembly.RAST.CDS.533_mRNA, bin34_IDBA_re-assembly_contigs.fa_assembly.RAST.CDS.233, bin34_IDBA_re-assembly_contigs.fa_assembly.RAST.CDS.233_mRNA, bin34_IDBA_re-assembly_contigs.fa_assembly.RAST.CDS.987, bin34_IDBA_re-assembly_contigs.fa_assembly.RAST.CDS.1218, bin34_IDBA_re-assembly_contigs.fa_assembly.RAST.CDS.385, bin34_IDBA_re-assembly_contigs.fa_assembly.RAST.CDS.385_mRNA, bin34_IDBA_re-assembly_contigs.fa_assembly.RAST.CDS.842_mRNA, bin34_IDBA_re-assembly_contigs.fa_assembly.RAST.CDS.842, bin34_IDBA_re-assembly_contigs.fa_assembly.RAST.CDS.1051, bin34_IDBA_re-assembly_contigs.fa_assembly.RAST.CDS.1051_mRNA, bin34_IDBA_re-assembly_contigs.fa_assembly.RAST.CDS.1406, bin34_IDBA_re-assembly_contigs.fa_assembly.RAST.CDS.1406_mRNA, bin34_IDBA_re-assembly_contigs.fa_assembly.RAST.CDS.2004_mRNA, bin34_IDBA_re-assembly_contigs.fa_assembly.RAST.CDS.2004, bin34_IDBA_re-assembly_contigs.fa_assembly.RAST.CDS.1499, bin34_IDBA_re-assembly_contigs.fa_assembly.RAST.CDS.646_mRNA, bin34_IDBA_re-assembly_contigs.fa_assembly.RAST.CDS.646, bin34_IDBA_re-assembly_contigs.fa_assembly.RAST.CDS.679, bin34_IDBA_re-assembly_contigs.fa_assembly.RAST.CDS.757_mRNA, bin34_IDBA_re-assembly_contigs.fa_assembly.RAST.CDS.757, bin34_IDBA_re-assembly_contigs.fa_assembly.RAST.CDS.1617, bin34_IDBA_re-assembly_contigs.fa_assembly.RAST.CDS.1617_mRNA, bin34_IDBA_re-assembly_contigs.fa_assembly.RAST.CDS.1838_mRNA, bin34_IDBA_re-assembly_contigs.fa_assembly.RAST.CDS.1838, bin34_IDBA_re-assembly_contigs.fa_assembly.RAST.CDS.649_mRNA, bin34_IDBA_re-assembly_contigs.fa_assembly.RAST.CDS.649, bin34_IDBA_re-assembly_contigs.fa_assembly.RAST.CDS.1416, bin34_IDBA_re-assembly_contigs.fa_assembly.RAST.CDS.1416_mRNA, bin34_IDBA_re-assembly_contigs.fa_assembly.RAST.CDS.370, bin34_IDBA_re-assembly_contigs.fa_assembly.RAST.CDS.370_mRNA, bin34_IDBA_re-assembly_contigs.fa_assembly.RAST.CDS.200, bin34_IDBA_re-assembly_contigs.fa_assembly.RAST.CDS.200_mRNA, bin34_IDBA_re-assembly_contigs.fa_assembly.RAST.CDS.843_mRNA, bin34_IDBA_re-assembly_contigs.fa_assembly.RAST.CDS.843, bin34_IDBA_re-assembly_contigs.fa_assembly.RAST.CDS.1221, bin34_IDBA_re-assembly_contigs.fa_assembly.RAST.CDS.1220, bin34_IDBA_re-assembly_contigs.fa_assembly.RAST.CDS.1220_mRNA, bin34_IDBA_re-assembly_contigs.fa_assembly.RAST.CDS.798_mRNA, bin34_IDBA_re-assembly_contigs.fa_assembly.RAST.CDS.798, bin34_IDBA_re-assembly_contigs.fa_assembly.RAST.CDS.1106, bin34_IDBA_re-assembly_contigs.fa_assembly.RAST.CDS.159_mRNA, bin34_IDBA_re-assembly_contigs.fa_assembly.RAST.CDS.159, bin34_IDBA_re-assembly_contigs.fa_assembly.RAST.CDS.1106_mRNA, bin34_IDBA_re-assembly_contigs.fa_assembly.RAST.CDS.643_mRNA, bin34_IDBA_re-assembly_contigs.fa_assembly.RAST.CDS.643, bin34_IDBA_re-assembly_contigs.fa_assembly.RAST.CDS.1019, bin34_IDBA_re-assembly_contigs.fa_assembly.RAST.CDS.1123, bin34_IDBA_re-assembly_contigs.fa_assembly.RAST.CDS.756_mRNA, bin34_IDBA_re-assembly_contigs.fa_assembly.RAST.CDS.756, bin34_IDBA_re-assembly_contigs.fa_assembly.RAST.CDS.680, bin34_IDBA_re-assembly_contigs.fa_assembly.RAST.CDS.680_mRNA, bin34_IDBA_re-assembly_contigs.fa_assembly.RAST.CDS.467_mRNA, bin34_IDBA_re-assembly_contigs.fa_assembly.RAST.CDS.467